AGORA2 Escherichia coli ATCC 8739: Cell wall biosynthesis
Organism: Escherichia coli ATCC 8739
39 reactions and 39 genes.

1. R07384 (CDPEAS)
   CMP + 2 proton + Plasmenylethanolamine ⇌ 1-Alkenyl-2-acylglycerol + CDP-ethanolamine(1-)  (cytosol)
   Genes: WP_000964131.1 or ECOLC_RS19170
   MetaNetX MNXR17268

2. Ethanolamine ammonia-lyase (ETHAAL), EC 4.3.1.7
   Ethanolamine → Acetaldehyde + Ammonium  (cytosol)
   Genes: (WP_000769961.1 or ECOLC_RS06640) or (ECOLC_RS06645 or WP_000372364.1) or (WP_000423742.1 or ECOLC_RS13270)
   Rhea 15316; KEGG R00749; MetaNetX MNXR97968

3. Ethanolamine phosphorylase (ETHAP), EC 4.99.1.-
   Ethanolamine + hydrogenphosphate → (2-Aminoethyl)phosphonate + Hydrogen peroxide  (cytosol)
   Genes: ECOLC_RS01825
   MetaNetX MNXR15609

4. glucosamine-1-phosphate N-acetyltransferase (G1PACT), EC 2.3.1.157
   Acetyl-CoA + D-Glucosamine 1-phosphate → N-Acetyl-D-glucosamine 1-phosphate + Coenzyme A + proton  (cytosol)
   Genes: 481805.6.4570_5_4.peg
   MetaNetX MNXR2417

5. glutamine synthetase (uaaAgld) (GLNSP1), EC 6.3.1.2
   ATP + Ammonium + Undecaprenyl-diphospho-N-acetylmuramoyl-(N-acetylglucosamine)-L-alanyl-D-glutamyl-L-lysyl-D-alanyl-D-alanine → ADP + proton + hydrogenphosphate + Undecaprenyl-diphospho-N-acetylmuramoyl-(N-acetylglucosamine)-L-alanyl-D-glutaminyl-L-lysyl-D-alanyl-D-alanine  (cytosol)
   Genes: ECOLC_RS22340
   MetaNetX MNXR83019

6. 3-hydroxybutyryl-CoA dehydrogenase (HBCD), EC 1.1.1.157
   3-hydroxyadipyl-CoA + Nicotinamide adenine dinucleotide → 2 proton + Nicotinamide adenine dinucleotide - reduced + 3-Oxoadipyl-CoA  (cytosol)

7. Hexadecanoyl(palmitoyl)-glycerol-3-phosphate O-acyltransferase (HDG3PACT)
   Glycerol 3-phosphate + fa6coa,Iso-C16:0 CoA Isohexadecanoyl-CoA ⇌ 1-hexadecanoyl-sn-glycerol 3-phosphate + Coenzyme A  (cytosol)
   Genes: (WP_001272796.1 or ECOLC_RS21430) or (ECOLC_RS13470 and ECOLC_RS03390)
   MetaNetX MNXR80496

8. phosphoglucosamine mutase (PGAMT), EC 5.4.2.10
   D-Glucosamine 1-phosphate ⇌ D-Glucosamine 6-phosphate  (cytosol)
   Genes: 481805.6.555_3.peg
   MetaNetX MNXR4183

9. Stearoyl-glycerol-3-phosphate O-acyltransferase (SGAT)
   Glycerol 3-phosphate + Stearoyl-CoA (n-C18:0CoA) → 1-octadecanoyl-sn-glycerol 3-phosphate + Coenzyme A  (cytosol)
   Genes: (ECOLC_RS21430 or WP_001272796.1) or (ECOLC_RS13470 and ECOLC_RS03390)
   MetaNetX MNXR92341

10. Tetradecanoyl-CoA(myristoyl)-glycerol-3-phosphate O-acyltransferase (TDG3PACT)
   Glycerol 3-phosphate + Tetradecanoyl-CoA (n-C14:0CoA) ⇌ 1-tetradecanoyl-sn-glycerol 3-phosphate + Coenzyme A  (cytosol)
   Genes: (WP_001272796.1 or ECOLC_RS21430) or (ECOLC_RS13470 and ECOLC_RS03390)
   MetaNetX MNXR28660

11. dTDP-4-amino-4,6-dideoxy-D-glucose transaminase (TDPAGTA), EC 2.6.1.59
   dTDP-4-dehydro-6-deoxy-alpha-D-glucose(2-) + L-glutamate → 2-Oxoglutarate + dTDP-4-amino-4,6-dideoxy-D-galactose  (cytosol)
   Genes: ECOLC_RS22735
   MetaNetX MNXR76035

12. dTDP-4-amino-4,6-dideoxy-D-glucose acetyltransferase (TDPADGAT), EC 2.3.1.210
   Acetyl-CoA + dTDP-4-amino-4,6-dideoxy-D-galactose → Coenzyme A + dTDP-4-acetamido-4,6-dideoxy-D-galactose + proton  (cytosol)
   Genes: ECOLC_RS22740
   MetaNetX MNXR94268

13. DTDP-4-Dehydrorhamnose 3, 5-Epimerase (TDPDRE), EC 5.1.3.13
   dTDP-4-dehydro-6-deoxy-alpha-D-glucose(2-) → dTDP-4-dehydro-6-deoxy-L-mannose(2-)  (cytosol)
   Genes: ECOLC_RS08575 or WP_001100811.1
   MetaNetX MNXR74752

14. myristoyl-lipoteichoic acid synthesis (n=24), linked, N-acetylglucosamine substituted (TECA5S140), EC 2.7.8.-
   Myristoyllipoteichoic acid (n=24), linked, unsubstituted + 24 UDP-N-acetyl-alpha-D-glucosamine(2-) ⇌ 24 proton + Myristoyllipoteichoic acid (n=24), linked, N-acetyl-D-glucosamine + 24 UDP  (cytosol)
   Genes: ECOLC_RS22770
   MetaNetX MNXR67455

15. palmitoyl-lipoteichoic acid synthesis (n=24), linked, N-acetylglucosamine substituted (TECA5S160), EC 2.7.8.-
   Palmitoyllipoteichoic acid (n=24), linked, unsubstituted + 24 UDP-N-acetyl-alpha-D-glucosamine(2-) ⇌ 24 proton + Palmitoyllipoteichoic acid (n=24), linked, N-acetyl-D-glucosamine + 24 UDP  (cytosol)
   Genes: ECOLC_RS22770
   MetaNetX MNXR67454

16. stearoyl-lipoteichoic acid synthesis (n=24), linked, N-acetylglucosamine substituted (TECA5S180), EC 2.7.8.-
   Stearoyllipoteichoic acid (n=24), linked, unsubstituted + 24 UDP-N-acetyl-alpha-D-glucosamine(2-) ⇌ 24 proton + Stearoyllipoteichoic acid (n=24), linked, N-acetyl-D-glucosamine + 24 UDP  (cytosol)
   Genes: ECOLC_RS22770
   MetaNetX MNXR67456

17. anteisopentadecanoyl-lipoteichoic acid synthesis (n=24), linked, N-acetylglucosamine substituted (TECA5SAI15), EC 2.7.8.-
   Anteisopentadecanoyllipoteichoic acid (n=24), linked, unsubstituted + 24 UDP-N-acetyl-alpha-D-glucosamine(2-) ⇌ Anteisopentadecanoyllipoteichoic acid (n=24), linked, N-acetyl-D-glucosamine + 24 proton + 24 UDP  (cytosol)
   Genes: ECOLC_RS22770
   MetaNetX MNXR67461

18. anteisoheptadecanoyl-lipoteichoic acid synthesis (n=24), linked, N-acetylglucosamine substituted (TECA5SAI17), EC 2.7.8.-
   Anteisoheptadecanoyllipoteichoic acid (n=24), linked, unsubstituted + 24 UDP-N-acetyl-alpha-D-glucosamine(2-) ⇌ Anteisoheptadecanoyllipoteichoic acid (n=24), linked, N-acetyl-D-glucosamine + 24 proton + 24 UDP  (cytosol)
   Genes: ECOLC_RS22770
   MetaNetX MNXR67458

19. isotetradecanoyl-lipoteichoic acid synthesis (n=24), linked, N-acetylglucosamine substituted (TECA5SI14), EC 2.7.8.-
   Isotetradecanoyllipoteichoic acid (n=24), linked, unsubstituted + 24 UDP-N-acetyl-alpha-D-glucosamine(2-) ⇌ 24 proton + Isotetradecanoyllipoteichoic acid (n=24), linked, N-acetyl-D-glucosamine + 24 UDP  (cytosol)
   Genes: ECOLC_RS22770
   MetaNetX MNXR67459

20. isopentadecanoyl-lipoteichoic acid synthesis (n=24), linked, N-acetylglucosamine substituted (TECA5SI15), EC 2.7.8.-
   Isopentadecanoyllipoteichoic acid (n=24), linked, unsubstituted + 24 UDP-N-acetyl-alpha-D-glucosamine(2-) ⇌ 24 proton + Isopentadecanoyllipoteichoic acid (n=24), linked, N-acetyl-D-glucosamine + 24 UDP  (cytosol)
   Genes: ECOLC_RS22770
   MetaNetX MNXR67460

21. isohexadecanoyl-lipoteichoic acid synthesis (n=24), linked, N-acetylglucosamine substituted (TECA5SI16), EC 2.7.8.-
   Isohexadecanoyllipoteichoic acid (n=24), linked, unsubstituted + 24 UDP-N-acetyl-alpha-D-glucosamine(2-) ⇌ 24 proton + Isohexadecanoyllipoteichoic acid (n=24), linked, N-acetyl-D-glucosamine + 24 UDP  (cytosol)
   Genes: ECOLC_RS22770
   MetaNetX MNXR67462

22. isoheptadecanoyl-lipoteichoic acid synthesis (n=24), linked, N-acetylglucosamine substituted (TECA5SI17), EC 2.7.8.-
   Isoheptadecanoyllipoteichoic acid (n=24), linked, unsubstituted + 24 UDP-N-acetyl-alpha-D-glucosamine(2-) ⇌ 24 proton + Isoheptadecanoyllipoteichoic acid (n=24), linked, N-acetyl-D-glucosamine + 24 UDP  (cytosol)
   Genes: ECOLC_RS22770
   MetaNetX MNXR67457

23. UDP-N-acetylenolpyruvoylglucosamine reductase (UAPGR), EC 1.1.1.158
   proton + Nicotinamide adenine dinucleotide phosphate - reduced + UDP-N-acetyl-3-O-(1-carboxyvinyl)-D-glucosamine → Nicotinamide adenine dinucleotide phosphate + UDP-N-acetylmuramate  (cytosol)
   Genes: WP_001016666.1 or ECOLC_RS21790
   MetaNetX MNXR55988

24. UDP-N-acetylmuramoyl-L-alanine synthetase (UAMAS), EC 6.3.2.8
   L-alanine + ATP + UDP-N-acetylmuramate → ADP + proton + hydrogenphosphate + UDP-N-acetylmuramoyl-L-alanine  (cytosol)
   Genes: ECOLC_RS19150 or (WP_000044843.1 or WP_000919231.1)
   MetaNetX MNXR55986

25. UDP-N-acetylmuramoyl-L-alanyl-D-glutamate synthetase (UAMAGS), EC 6.3.2.9
   ATP + D-Glutamate + UDP-N-acetylmuramoyl-L-alanine → ADP + proton + hydrogenphosphate + UDP-N-acetylmuramoyl-L-alanyl-D-glutamate  (cytosol)
   Genes: ECOLC_RS19165
   MetaNetX MNXR5205

26. UDP-N-acetylmuramoyl-L-alanyl-D-glutamate:L-lysine ligase (AMAGLL)
   ATP + L-lysine + UDP-N-acetylmuramoyl-L-alanyl-D-glutamate ⇌ ADP + proton + hydrogenphosphate + UDP-N-acetylmuramoyl-L-alanyl-alpha-D-glutamyl-L-lysine  (cytosol)
   Genes: ECOLC_RS04250 or WP_000192748.1

27. UDP-N-acetylmuramoyl-L-alanyl-D-glutamyl-meso-2,6-diaminopimelate synthetase (UAAGDS), EC 6.3.2.13
   meso-2,6-Diaminoheptanedioate + ATP + UDP-N-acetylmuramoyl-L-alanyl-D-glutamate → ADP + proton + hydrogenphosphate + UDP-N-acetylmuramoyl-L-alanyl-D-gamma-glutamyl-meso-2,6-diaminopimelate  (cytosol)
   Genes: ECOLC_RS19180
   MetaNetX MNXR5186

28. UDP-N-acetylmuramoyl-L-alanyl-D-glutamyl-meso-2,6-diaminopimeloyl-D-alanyl-D-alanine synthetase (UGMDDS), EC 6.3.2.15
   D-Alanyl-D-alanine + ATP + UDP-N-acetylmuramoyl-L-alanyl-D-gamma-glutamyl-meso-2,6-diaminopimelate → ADP + proton + hydrogenphosphate + UDP-N-acetylmuramoyl-L-alanyl-D-glutamyl-meso-2,6-diaminopimeloyl-D-alanyl-D-alanine  (cytosol)
   MetaNetX MNXR5251

29. phospho-N-acetylmuramoyl-pentapeptide-transferase (meso-2,6-diaminopimelate) (PAPPT3), EC 2.7.8.13
   Undecaprenyl phosphate + UDP-N-acetylmuramoyl-L-alanyl-D-glutamyl-meso-2,6-diaminopimeloyl-D-alanyl-D-alanine → Undecaprenyl-diphospho-N-acetylmuramoyl-L-alanyl-D-glutamyl-meso-2,6-diaminopimeloyl-D-alanyl-D-alanine + UMP  (cytosol)
   Genes: ECOLC_RS19170 or WP_000964131.1
   MetaNetX MNXR4101

30. UDP-N-acetylglucosamine-N-acetylmuramyl-(pentapeptide)pyrophosphoryl-undecaprenol N-acetylglucosamine transferase (UAGPT3), EC 2.4.1.227
   UDP-N-acetyl-alpha-D-glucosamine(2-) + Undecaprenyl-diphospho-N-acetylmuramoyl-L-alanyl-D-glutamyl-meso-2,6-diaminopimeloyl-D-alanyl-D-alanine → proton + Undecaprenyl-diphospho-N-acetylmuramoyl-(N-acetylglucosamine)-L-ala-D-glu-meso-2,6-diaminopimeloyl-D-ala-D-ala + UDP  (cytosol)
   Genes: ECOLC_RS19155 or WP_000016560.1
   MetaNetX MNXR55985

31. glutamine synthetase (uaagmda) (GLNSP3), EC 6.3.1.2
   ATP + Ammonium + Undecaprenyl-diphospho-N-acetylmuramoyl-(N-acetylglucosamine)-L-ala-D-glu-meso-2,6-diaminopimeloyl-D-ala-D-ala → ADP + proton + hydrogenphosphate + Undecaprenyl-diphospho-N-acetylmuramoyl-(N-acetylglucosamine)-L-alanyl-D-glutaminyl-meso-2,6-diaminopimeloyl-D-alanyl-D-alanine  (cytosol)
   Genes: ECOLC_RS22340
   MetaNetX MNXR83021

32. Peptidoglycan subunit synthesis (PEPGLY)
   Peptidoglycan polymer (n-1 subunits) + proton + Undecaprenyl-diphospho-N-acetylmuramoyl-(N-acetylglucosamine)-L-ala-D-glu-meso-2,6-diaminopimeloyl-D-ala-D-ala → Peptidoglycan polymer (n subunits) + Carbon dioxide + Undecaprenyl diphosphate  (cytosol)
   Genes: ECOLC_RS01690 or ECOLC_RS18855
   MetaNetX MNXR67415

33. undecaprenyl-diphosphatase (UDCPDP), EC 3.6.1.27
   Water + Undecaprenyl diphosphate → proton + hydrogenphosphate + Undecaprenyl phosphate  (cytosol)
   Genes: WP_001281927.1 or WP_001295291.1 or ECOLC_RS03400
   MetaNetX MNXR55989

34. UDP-N-acetylglucosamine:undecaprenylphosphate N-acetylglucosamine -1-phosphate transferase (ACGAMT), EC 2.7.8.33
   UDP-N-acetyl-alpha-D-glucosamine(2-) + Undecaprenyl phosphate → UMP + Undecaprenyl diphospho N-acetyl-glucosamine  (cytosol)
   Genes: ECOLC_RS22770
   MetaNetX MNXR81467

35. phospho-N-acetylmuramoyl-pentapeptide-transferase (gamma-glutamate) (PAPPT2), EC 2.7.8.13
   UDP-N-acetylmuramoyl-L-alanyl-gamma-D-glutamyl-L-lysyl-D-alanyl-D-alanine + Undecaprenyl phosphate → Undecaprenyl-diphospho-N-acetylmuramoyl-L-alanyl-gamma-D-glutamyl-L-lysyl-D-alanyl-D-alanine + UMP  (cytosol)
   Genes: ECOLC_RS19170 or WP_000964131.1
   MetaNetX MNXR55822

36. UDP-N-acetylglucosamine-N-acetylmuramyl-(pentapeptide)pyrophosphoryl-undecaprenol N-acetylglucosamine transferase (UAGPT2), EC 2.4.1.227
   Undecaprenyl-diphospho-N-acetylmuramoyl-L-alanyl-gamma-D-glutamyl-L-lysyl-D-alanyl-D-alanine + UDP-N-acetyl-alpha-D-glucosamine(2-) → proton + Undecaprenyl-diphospho-N-acetylmuramoyl-(N-acetylglucosamine)-L-alanyl-gamma-D-glutamyl-L-lysyl-D-alanyl-D-alanine + UDP  (cytosol)
   Genes: ECOLC_RS19155 or WP_000016560.1
   MetaNetX MNXR55984

37. glutamine synthetase (uaaGgla) (GLNSP2), EC 6.3.1.2
   ATP + Ammonium + Undecaprenyl-diphospho-N-acetylmuramoyl-(N-acetylglucosamine)-L-alanyl-gamma-D-glutamyl-L-lysyl-D-alanyl-D-alanine → ADP + proton + hydrogenphosphate + Undecaprenyl-diphospho-N-acetylmuramoyl-(N-acetylglucosamine)-L-alanyl-D-isoglutaminyl-L-lysyl-D-alanyl-D-alanine  (cytosol)
   Genes: ECOLC_RS22340
   MetaNetX MNXR83020

38. Undecaprenyl diphosphate synthase (UDCPDPS), EC 2.5.1.31
   Farnesyl diphosphate + 8 Isopentenyl diphosphate → 8 Diphosphate + Undecaprenyl diphosphate  (cytosol)
   Genes: ECOLC_RS18735
   MetaNetX MNXR55990

39. URFGTT, EC 2.1.1.-
   2-Octaprenyl-6-methoxy-1,4-benzoquinone + S-Adenosyl-L-methionine → 2-Octaprenyl-3-methyl-6-methoxy-1,4-benzoquinone + S-Adenosyl-L-homocysteine + proton  (cytosol)
   Genes: 481805.6.4476_13.peg
   MetaNetX MNXR56039

Genes: ECOLC_RS22770, ECOLC_RS04250, WP_000192748.1, WP_000964131.1, ECOLC_RS19170, WP_000769961.1, ECOLC_RS06640, ECOLC_RS06645, WP_000372364.1, WP_000423742.1, ECOLC_RS13270, ECOLC_RS01825, 481805.6.4570_5_4.peg, ECOLC_RS22340, WP_001272796.1, ECOLC_RS21430, ECOLC_RS13470, ECOLC_RS03390, ECOLC_RS01690, ECOLC_RS18855, 481805.6.555_3.peg, ECOLC_RS22740, ECOLC_RS22735, ECOLC_RS08575, WP_001100811.1, ECOLC_RS19180, ECOLC_RS19155, WP_000016560.1, ECOLC_RS19165, ECOLC_RS19150, WP_000044843.1, WP_000919231.1, WP_001016666.1, ECOLC_RS21790, WP_001281927.1, WP_001295291.1, ECOLC_RS03400, ECOLC_RS18735, 481805.6.4476_13.peg